Organism: Mus musculus
Category: Metabolite Pathway / Metabolic
Propagated by homology from SMP0016620

Description:
A triglyceride (TG, triacylglycerol, TAG, or triacylglyceride) is an ester derived from glycerol and three fatty acids. Triglycerides are the main constituents of body fat in humans and other animals, as well as vegetable fat. They are also present in the blood to enable the bidirectional transference of adipose fat and blood glucose from the liver, and are a major component of human skin oils (Wikipedia). De novo biosynthesis of triglycerides is also known as the phosphatidic acid pathway, and it is mainly associated with the liver and adipose tissue. All membrane-localized enzymes are coloured dark green in the image. First, dihydroxyacetone phosphate (or glycerone phosphate) from glycolysis is used by the cytosolic enzyme glycerol-3-phosphate dehydrogenase [NAD(+)] to synthesize sn-glycerol 3-phosphate. Second, the mitochondrial outer membrane enzyme glycerol-3-phosphate acyltransferase esterifies an acyl-group to the sn-1 position of sn-glycerol 3-phosphate to form 1-acyl-sn-glycerol 3-phosphate (lysophosphatidic acid or LPA). The next three steps are localized to the endoplasmic reticulum membrane. The enzyme 1-acyl-sn-glycerol-3-phosphate acyltransferase converts LPA into phosphatidic acid (1,2-diacyl-sn-glycerol 3-phosphate) by esterifying an acyl-group to the sn-2 position of the glycerol backbone. Next, magnesium-dependent phosphatidate phosphatase catalyzes the conversion of phosphatidic acid into diacylglycerol. Last, the enzyme diacylglycerol O-acyltransferase synthesizes triacylglycerol from diacylglycerol and a fatty acyl-CoA.

Steps:
1. NADH + Dihydroxyacetone phosphate + Hydrogen Ion => NAD + Glycerol 3-phosphate; catalysed by Glycerol-3-phosphate dehydrogenase [NAD(+)], cytoplasmic (Gpd1)
2. Tetradecanoyl-CoA + Glycerol 3-phosphate => Coenzyme A + LPA(14:0/0:0); catalysed by Glycerol-3-phosphate acyltransferase 1, mitochondrial (Gpam)
3. Transport: LPA(14:0/0:0) [Mitochondrial Outer Membrane] => LPA(14:0/0:0) [Endoplasmic Reticulum Membrane]
4. Linoleoyl-CoA + LPA(14:0/0:0) => Coenzyme A + PA(14:0/18:2(9Z,12Z)); catalysed by 1-acyl-sn-glycerol-3-phosphate acyltransferase beta (Agpat2)
5. Water + PA(14:0/18:2(9Z,12Z)) => DG(14:0/18:2(9Z,12Z)/0:0) + Phosphate; catalysed by Phosphatidate phosphatase LPIN1 (Lpin1)
6. alpha-Linolenoyl-CoA + DG(14:0/18:2(9Z,12Z)/0:0) => Coenzyme A + TG(14:0/18:2(9Z,12Z)/18:3(9Z,12Z,15Z)); catalysed by Diacylglycerol O-acyltransferase 1 (Dgat1)

Linked pathways:
Glycolysis via Dihydroxyacetone phosphate

Proteins:
Diacylglycerol O-acyltransferase 1 (Dgat1, Q9Z2A7); Glycerol-3-phosphate acyltransferase 1, mitochondrial (Gpam, Q61586); Phosphatidate phosphatase LPIN1 (Lpin1, Q91ZP3); 1-acyl-sn-glycerol-3-phosphate acyltransferase beta (Agpat2, Q8K3K7); Glycerol-3-phosphate dehydrogenase [NAD(+)], cytoplasmic (Gpd1, P13707)

Metabolites:
Coenzyme A; DG(14:0/18:2(9Z,12Z)/0:0); Dihydroxyacetone phosphate; Glycerol 3-phosphate; Hydrogen Ion; LPA(14:0/0:0); Linoleoyl-CoA; NAD; NADH; PA(14:0/18:2(9Z,12Z)); Phosphate; TG(14:0/18:2(9Z,12Z)/18:3(9Z,12Z,15Z)); Tetradecanoyl-CoA; Water; alpha-Linolenoyl-CoA

References:
PMID 8944226, PMID 3027100, PMID 3755721, PMID 3015943, PMID 11792863, PMID 11138012, PMID 16141072

Pathway: De Novo Triacylglycerol Biosynthesis TG(14:0/18:2(9Z,12Z)/18:3(9Z,12Z,15Z)) (SMP0064107, PW065117)